1261062.4 (emmamglass/bacterialvaginosis_interactions): Phenylalanine, tyrosine and tryptophan biosynthesis
Organism: Gardnerella pickettii JCP8017A
12 reactions and 12 genes.
The model file names no subsystems; reactions are grouped by the subsystem or pathway that their identifiers have in BiGG, VMH, KEGG or MetaCyc, so a group may be only a fragment of its pathway.
Identifiers like gvg:HMPREF0421_20764 are KEGG genes, often of other species, which seem to stand in for this genome's matching genes.

reaction | equation | compartment | EC | gene rule | PMID
Shikimate 5-Dehydrogenase | Shikimate + NADP ⇌ 3-Dehydroshikimate + NADPH + H+ | cytosol | 1.1.1.25, 1.1.1.282 | gvg:HMPREF0421_20764 | -
3-DEHYDROQUINATE-DEHYDRATASE-RXN | 5-Dehydroquinate ⇌ H2O + 3-Dehydroshikimate | cytosol | 4.2.1.10 | gvh:HMPREF9231_0451 | -
3-Dehydroquinate-Synthase-Rxn.D | DAHP → 5-Dehydroquinate + Phosphate | cytosol | 4.2.3.4 | gvg:HMPREF0421_21086 | -
ATP:shikimate 3-phosphotransferase | ATP + Shikimate ⇌ ADP + H+ + 3-phosphoshikimate | cytosol | 2.7.1.71 | gvg:HMPREF0421_21086 | -
3-Phosphoshikimate 1-Carboxyvinyltransferase | 3-phosphoshikimate + Phosphoenolpyruvate → 5-O--1-Carboxyvinyl-3-phosphoshikimate + Phosphate | cytosol | 2.5.1.19 | gvg:HMPREF0421_20573 | -
Chorismate Synthase | 5-O--1-Carboxyvinyl-3-phosphoshikimate → Phosphate + Chorismate | cytosol | 4.2.3.5 | gvh:HMPREF9231_0449 | -
Chorismate Mutase | Chorismate → Prephenate | cytosol | 5.4.99.5 | gvh:HMPREF9231_1339 or gvg:HMPREF0421_21122 | -
Prephenate Dehydratase | H+ + Prephenate → H2O + CO2 + Phenylpyruvate | cytosol | 4.2.1.51, 4.2.1.91 | gvg:HMPREF0421_21122 or vbr:A6E01_16510 or bbay:A4V04_08065 or vow:A9237_17550 | -
L-Arogenate hydro-lyase (decarboxylating) | Pretyrosine + H+ → H2O + CO2 + L-Phenylalanine | cytosol | 4.2.1.51, 4.2.1.91 | gvg:HMPREF0421_21122 or vbr:A6E01_16510 or bbay:A4V04_08065 or vow:A9237_17550 | -
ANPRT | Anthranilate + PRPP → PPi + H+ + N-5-phosphoribosyl-anthranilate | cytosol | 2.4.2.18 | daa:AKL17_1428 | -
Pra Isomerase | N-5-phosphoribosyl-anthranilate ⇌ 1-(2-carboxyphenylamino)-1-deoxyribulose 5-phosphate | cytosol | 5.3.1.24 | arf:AR1Y2_1678 | -
1-(2-Carboxyphenylamino)-1-Deoxy-D-Ribulose-5-Phosphate Carboxy-Lyase(Cyclizing) | 1-(2-carboxyphenylamino)-1-deoxyribulose 5-phosphate + H+ → Indoleglycerol phosphate + H2O + CO2 | cytosol | 4.1.1.48 | - | -

Genes: gvg:HMPREF0421_20573, arf:AR1Y2_1678, gvg:HMPREF0421_20764, gvg:HMPREF0421_21086, gvh:HMPREF9231_1339, gvg:HMPREF0421_21122, vbr:A6E01_16510, bbay:A4V04_08065, vow:A9237_17550, daa:AKL17_1428, gvh:HMPREF9231_0449, gvh:HMPREF9231_0451